Cardiolipin Biosynthesis CL(12:0/i-14:0/16:0/a-17:0) (SMP0267951)

Organism: Mus musculus
Category: Metabolite Pathway / Metabolic

Description:
Cardiolipin (CL) is an important component of the inner mitochondrial membrane where it constitutes about 20% of the total lipid composition. It is essential for the optimal function of numerous enzymes that are involved in mitochondrial energy metabolism (Wikipedia). Cardiolipin biosynthesis occurs mainly in the mitochondria, but there also exists an alternative synthesis route for CDP-diacylglycerol that takes place in the endoplasmic reticulum. This second route may supplement this pathway. All membrane-localized enzymes are coloured dark green in the image. First, dihydroxyacetone phosphate (or glycerone phosphate) from glycolysis is used by the cytosolic enzyme glycerol-3-phosphate dehydrogenase [NAD(+)] to synthesize sn-glycerol 3-phosphate. Second, the mitochondrial outer membrane enzyme glycerol-3-phosphate acyltransferase esterifies an acyl-group to the sn-1 position of sn-glycerol 3-phosphate to form 1-acyl-sn-glycerol 3-phosphate (lysophosphatidic acid or LPA). Third, the enzyme 1-acyl-sn-glycerol-3-phosphate acyltransferase converts LPA into phosphatidic acid (PA or 1,2-diacyl-sn-glycerol 3-phosphate) by esterifying an acyl-group to the sn-2 position of the glycerol backbone. PA is then transferred to the inner mitochondrial membrane to continue cardiolipin synthesis. Fourth, magnesium-dependent phosphatidate cytidylyltransferase catalyzes the conversion of PA into CDP-diacylglycerol. Fifth, CDP-diacylglycerol--glycerol-3-phosphate 3-phosphatidyltransferase synthesizes phosphatidylglycerophosphate (PGP). Sixth, phosphatidylglycerophosphatase and protein-tyrosine phosphatase dephosphorylates PGP to form phosphatidylglycerol (PG). Last, cardiolipin synthase catalyzes the synthesis of cardiolipin by transferring a phosphatidyl group from a second CDP-diacylglycerol to PG. It requires a divalent metal cation cofactor.

References:
PMID 3027100, PMID 3755721, PMID 3015943, PMID 1721057, PMID 16682971, PMID 16141072